Lactobacillus reuteri strain I49 (Tjmoutinho/Lactobacillus): Valine, leucine and isoleucine degradation
Organism: Limosilactobacillus reuteri
5 reactions and 2 genes.
The model file names no subsystems; reactions are grouped by the subsystem or pathway that their identifiers have in BiGG, VMH, KEGG or MetaCyc, so a group may be only a fragment of its pathway.

1. (2S,3S)-3-hydroxy-2-methylbutanoyl-CoA:NAD+ oxidoreductase, EC 1.1.1.178, 1.1.1.35
   NAD + 2-methyl-3-hydroxy-butyryl-CoA <-> NADH + H+ + 2-Methylacetoacetyl-CoA  (cytosol)
   Genes: 1598_._349_._peg_._962 or 1598_._349_._peg_._962

2. acetyl-CoA:propanoyl-CoA 2-C-acetyltransferase, EC 2.3.1.16, 2.3.1.9
   Acetyl-CoA + Propionyl-CoA <-> CoA + 2-Methylacetoacetyl-CoA  (cytosol)
   Genes: 1598_._349_._peg_._1013

3. (S)-3-Hydroxy-3-methylglutaryl-CoA hydro-lyase (trans-3-methylglutaconyl-CoA-forming), EC 4.2.1.18
   HMG-CoA -> H2O + 3-Methylglutaconyl-CoA  (cytosol)

4. 3-Methylcrotonoyl-CoA:carbon-dioxide ligase (ADP-forming), EC 6.4.1.4
   ADP + Phosphate + H+ + 3-Methylglutaconyl-CoA -> ATP + H2CO3 + Dimethylacryloyl-CoA  (cytosol)

5. (2S,3S)-3-Hydroxy-2-methylbutanoyl-CoA hydro-liase, EC 4.2.1.17
   2-methyl-3-hydroxy-butyryl-CoA -> H2O + Tiglyl-CoA  (cytosol)